ecModel_batch (SysBioChalmers/EnzymeConstrained_humanModels): Histidine metabolism
Organism: Homo sapiens
110 reactions and 34 genes.

- H+ [cytosol] + histidine [cytosol] + 0.00011201 prot_P20711 [extracellular] => CO2 [cytosol] + histamine [cytosol]. (No1), encoded by DDC.
- histamine [cytosol] + SAM [cytosol] + 5.008e-05 prot_P50135 [extracellular] => H+ [cytosol] + N-methylhistamine [cytosol] + SAH [cytosol]. (No1), encoded by HNMT.
- H2O + N-methylhistamine + O2 => pmet_HMR_4430 in the cytosol. (arm), encoded by AOC1 or MAOB or MAOA.
- 6.9444e-05 prot_P19801 [extracellular] + pmet_HMR_4430 [cytosol] => H+ [cytosol] + H2O2 [cytosol] + methylimidazole-acetaldehyde [cytosol] + NH3 [cytosol]. (No1), encoded by AOC1.
- H2O + methylimidazole-acetaldehyde + NAD+ => pmet_HMR_4431 in the cytosol. (arm), encoded by ALDH3B1 or ALDH3A1 or ALDH1A3.
- 6.132e-06 prot_P43353 [extracellular] + pmet_HMR_4431 [cytosol] => 2 H+ [cytosol] + methylimidazoleacetic acid [cytosol] + NADH [cytosol]. (No1), encoded by ALDH3B1.
- 6.132e-06 prot_P30838 [extracellular] + pmet_HMR_4431 [cytosol] => 2 H+ [cytosol] + methylimidazoleacetic acid [cytosol] + NADH [cytosol]. (No2), encoded by ALDH3A1.
- 6.132e-06 prot_P47895 [extracellular] + pmet_HMR_4431 [cytosol] => 2 H+ [cytosol] + methylimidazoleacetic acid [cytosol] + NADH [cytosol]. (No3), encoded by ALDH1A3.
- 5.144e-05 prot_P27338 [extracellular] + pmet_HMR_4430 [cytosol] => H+ [cytosol] + H2O2 [cytosol] + methylimidazole-acetaldehyde [cytosol] + NH3 [cytosol]. (No2), encoded by MAOB.
- 5.144e-05 prot_P21397 [extracellular] + pmet_HMR_4430 [cytosol] => H+ [cytosol] + H2O2 [cytosol] + methylimidazole-acetaldehyde [cytosol] + NH3 [cytosol]. (No3), encoded by MAOA.
- H2O [cytosol] + histamine [cytosol] + O2 [cytosol] + 3.3307e-08 prot_P19801 [extracellular] => H+ [cytosol] + H2O2 [cytosol] + imidazole-4-acetaldehyde [cytosol] + NH3 [cytosol]. (No1), encoded by AOC1.
- H2O + imidazole-4-acetaldehyde + NAD+ => pmet_HMR_8784 in the cytosol. (arm), encoded by ALDH3A2 or ALDH2 or ALDH1B1 or ALDH9A1 or ALDH7A1.
- 7.9365e-05 prot_P51648 [extracellular] + pmet_HMR_8784 [cytosol] => 2 H+ [cytosol] + imidazole-4-acetate [cytosol] + NADH [cytosol]. (No1), encoded by ALDH3A2.
- 7.9365e-05 prot_P05091 [extracellular] + pmet_HMR_8784 [cytosol] => 2 H+ [cytosol] + imidazole-4-acetate [cytosol] + NADH [cytosol]. (No2), encoded by ALDH2.
- 7.9365e-05 prot_P30837 [extracellular] + pmet_HMR_8784 [cytosol] => 2 H+ [cytosol] + imidazole-4-acetate [cytosol] + NADH [cytosol]. (No3), encoded by ALDH1B1.
- 7.9365e-05 prot_P49189 [extracellular] + pmet_HMR_8784 [cytosol] => 2 H+ [cytosol] + imidazole-4-acetate [cytosol] + NADH [cytosol]. (No4), encoded by ALDH9A1.
- 7.9365e-05 prot_P49419 [extracellular] + pmet_HMR_8784 [cytosol] => 2 H+ [cytosol] + imidazole-4-acetate [cytosol] + NADH [cytosol]. (No5), encoded by ALDH7A1.
- H2O + imidazole-4-acetaldehyde + NAD+ => pmet_HMR_8786 in the mitochondria. (arm), encoded by ALDH2 or ALDH1B1 or ALDH7A1.
- 7.9365e-05 prot_P05091 [extracellular] + pmet_HMR_8786 [mitochondria] => 2 H+ [mitochondria] + imidazole-4-acetate [mitochondria] + NADH [mitochondria]. (No1), encoded by ALDH2.
- 7.9365e-05 prot_P30837 [extracellular] + pmet_HMR_8786 [mitochondria] => 2 H+ [mitochondria] + imidazole-4-acetate [mitochondria] + NADH [mitochondria]. (No2), encoded by ALDH1B1.
- 7.9365e-05 prot_P49419 [extracellular] + pmet_HMR_8786 [mitochondria] => 2 H+ [mitochondria] + imidazole-4-acetate [mitochondria] + NADH [mitochondria]. (No3), encoded by ALDH7A1.
- 2 H+ + H2O + S-[2-carboxy-1-(1H-imidazol-4-yl)ethyl]glutathione => pmet_HMR_5336 in the cytosol. (arm), encoded by SIRT2 or SIRT6 or ACER3 or SIRT1 or SIRT5 or OARD1 or ACY3 or MACROD1 or NAAA or SIRT3 or NTAQ1 or NTAN1 or MACROD2 or SIRT7.
- pmet_HMR_5336 [cytosol] + 1.6614e-07 prot_Q8IXJ6 [extracellular] => glutamate [cytosol] + glycine [cytosol] + S-[2-carboxy-1-(1H-imidazol-4-yl)ethyl]-L-cysteine [cytosol]. (No1), encoded by SIRT2.
- glutamate + glycine + S-[2-carboxy-1-(1H-imidazol-4-yl)ethyl]-L-cysteine => pmet_HMR_5336_REV in the cytosol. (reversible) (arm), encoded by SIRT2 or SIRT6 or ACER3 or SIRT1 or SIRT5 or OARD1 or ACY3 or MACROD1 or NAAA or SIRT3 or NTAQ1 or NTAN1 or MACROD2 or SIRT7.
- 1.6614e-07 prot_Q8IXJ6 [extracellular] + pmet_HMR_5336_REV [cytosol] => 2 H+ [cytosol] + H2O [cytosol] + S-[2-carboxy-1-(1H-imidazol-4-yl)ethyl]glutathione [cytosol]. (reversible) (No1), encoded by SIRT2.
- S-[2-carboxy-1-(1H-imidazol-4-yl)ethyl]glutathione => pmet_HMR_5337_REV in the cytosol. (reversible) (arm), encoded by COX10 or ARID4B or DHDDS or UBIAD1.
- 2.8935e-08 prot_Q12887 [extracellular] + pmet_HMR_5337_REV [cytosol] => GSH [cytosol] + urocanate [cytosol]. (reversible) (No1), encoded by COX10.
- GSH + urocanate => pmet_HMR_5337 in the cytosol. (arm), encoded by COX10 or ARID4B or DHDDS or UBIAD1.
- pmet_HMR_5337 [cytosol] + 2.0276e-07 prot_Q12887 [extracellular] => S-[2-carboxy-1-(1H-imidazol-4-yl)ethyl]glutathione [cytosol]. (No1), encoded by COX10.
- pmet_HMR_5337 [cytosol] + 2.0276e-07 prot_Q4LE39 [extracellular] => S-[2-carboxy-1-(1H-imidazol-4-yl)ethyl]glutathione [cytosol]. (No2), encoded by ARID4B.
- pmet_HMR_5337 [cytosol] + 2.0276e-07 prot_Q86SQ9 [extracellular] => S-[2-carboxy-1-(1H-imidazol-4-yl)ethyl]glutathione [cytosol]. (No3), encoded by DHDDS.
- pmet_HMR_5337 [cytosol] + 2.0276e-07 prot_Q9Y5Z9 [extracellular] => S-[2-carboxy-1-(1H-imidazol-4-yl)ethyl]glutathione [cytosol]. (No4), encoded by UBIAD1.
- 2.8935e-08 prot_Q4LE39 [extracellular] + pmet_HMR_5337_REV [cytosol] => GSH [cytosol] + urocanate [cytosol]. (reversible) (No2), encoded by ARID4B.
- 2.8935e-08 prot_Q86SQ9 [extracellular] + pmet_HMR_5337_REV [cytosol] => GSH [cytosol] + urocanate [cytosol]. (reversible) (No3), encoded by DHDDS.
- 2.8935e-08 prot_Q9Y5Z9 [extracellular] + pmet_HMR_5337_REV [cytosol] => GSH [cytosol] + urocanate [cytosol]. (reversible) (No4), encoded by UBIAD1.
- 1.6614e-07 prot_Q8N6T7 [extracellular] + pmet_HMR_5336_REV [cytosol] => 2 H+ [cytosol] + H2O [cytosol] + S-[2-carboxy-1-(1H-imidazol-4-yl)ethyl]glutathione [cytosol]. (reversible) (No2), encoded by SIRT6.
- 1.6614e-07 prot_Q9NUN7 [extracellular] + pmet_HMR_5336_REV [cytosol] => 2 H+ [cytosol] + H2O [cytosol] + S-[2-carboxy-1-(1H-imidazol-4-yl)ethyl]glutathione [cytosol]. (reversible) (No3), encoded by ACER3.
- 1.6614e-07 prot_Q96EB6 [extracellular] + pmet_HMR_5336_REV [cytosol] => 2 H+ [cytosol] + H2O [cytosol] + S-[2-carboxy-1-(1H-imidazol-4-yl)ethyl]glutathione [cytosol]. (reversible) (No4), encoded by SIRT1.
- 1.6614e-07 prot_Q9NXA8 [extracellular] + pmet_HMR_5336_REV [cytosol] => 2 H+ [cytosol] + H2O [cytosol] + S-[2-carboxy-1-(1H-imidazol-4-yl)ethyl]glutathione [cytosol]. (reversible) (No5), encoded by SIRT5.
- 1.6614e-07 prot_Q9Y530 [extracellular] + pmet_HMR_5336_REV [cytosol] => 2 H+ [cytosol] + H2O [cytosol] + S-[2-carboxy-1-(1H-imidazol-4-yl)ethyl]glutathione [cytosol]. (reversible) (No6), encoded by OARD1.
- 9.1676e-05 prot_Q96HD9 [extracellular] + pmet_HMR_5336_REV [cytosol] => 2 H+ [cytosol] + H2O [cytosol] + S-[2-carboxy-1-(1H-imidazol-4-yl)ethyl]glutathione [cytosol]. (reversible) (No7), encoded by ACY3.
- 1.6614e-07 prot_Q9BQ69 [extracellular] + pmet_HMR_5336_REV [cytosol] => 2 H+ [cytosol] + H2O [cytosol] + S-[2-carboxy-1-(1H-imidazol-4-yl)ethyl]glutathione [cytosol]. (reversible) (No8), encoded by MACROD1.
- 1.6614e-07 prot_Q02083 [extracellular] + pmet_HMR_5336_REV [cytosol] => 2 H+ [cytosol] + H2O [cytosol] + S-[2-carboxy-1-(1H-imidazol-4-yl)ethyl]glutathione [cytosol]. (reversible) (No9), encoded by NAAA.
- 1.6614e-07 prot_Q9NTG7 [extracellular] + pmet_HMR_5336_REV [cytosol] => 2 H+ [cytosol] + H2O [cytosol] + S-[2-carboxy-1-(1H-imidazol-4-yl)ethyl]glutathione [cytosol]. (reversible) (No10), encoded by SIRT3.
- 1.6614e-07 prot_Q96HA8 [extracellular] + pmet_HMR_5336_REV [cytosol] => 2 H+ [cytosol] + H2O [cytosol] + S-[2-carboxy-1-(1H-imidazol-4-yl)ethyl]glutathione [cytosol]. (reversible) (No11), encoded by NTAQ1.
- 1.6614e-07 prot_Q96AB6 [extracellular] + pmet_HMR_5336_REV [cytosol] => 2 H+ [cytosol] + H2O [cytosol] + S-[2-carboxy-1-(1H-imidazol-4-yl)ethyl]glutathione [cytosol]. (reversible) (No12), encoded by NTAN1.
- 1.6614e-07 prot_A1Z1Q3 [extracellular] + pmet_HMR_5336_REV [cytosol] => 2 H+ [cytosol] + H2O [cytosol] + S-[2-carboxy-1-(1H-imidazol-4-yl)ethyl]glutathione [cytosol]. (reversible) (No13), encoded by MACROD2.
- 1.6614e-07 prot_Q9NRC8 [extracellular] + pmet_HMR_5336_REV [cytosol] => 2 H+ [cytosol] + H2O [cytosol] + S-[2-carboxy-1-(1H-imidazol-4-yl)ethyl]glutathione [cytosol]. (reversible) (No14), encoded by SIRT7.
- acetyl-CoA + S-[2-carboxy-1-(1H-imidazol-4-yl)ethyl]-L-cysteine => pmet_HMR_5338 in the cytosol. (arm), encoded by ELOVL1 or ELOVL7 or ELOVL6.
- pmet_HMR_5338 [cytosol] + 7.215e-06 prot_Q9BW60 [extracellular] => CoA [cytosol] + H+ [cytosol] + N-acetyl-S-[2-carboxy-1-(1H-imidazol-4-yl)ethyl]-L-cysteine [cytosol]. (No1), encoded by ELOVL1.
- H2O + N-acetyl-S-[2-carboxy-1-(1H-imidazol-4-yl)ethyl]-L-cysteine => pmet_HMR_5339 in the cytosol. (arm), encoded by SIRT2 or SIRT6 or ACER3 or SIRT1 or SIRT5 or OARD1 or ACY3 or MACROD1 or NAAA or SIRT3 or NTAQ1 or NTAN1 or MACROD2 or SIRT7.
- 1.6614e-07 prot_Q8IXJ6 [extracellular] + pmet_HMR_5339 [cytosol] => acetate [cytosol] + S-[2-carboxy-1-(1H-imidazol-4-yl)ethyl]-L-cysteine [cytosol]. (No1), encoded by SIRT2.
- acetate + S-[2-carboxy-1-(1H-imidazol-4-yl)ethyl]-L-cysteine => pmet_HMR_5339_REV in the cytosol. (reversible) (arm), encoded by SIRT2 or SIRT6 or ACER3 or SIRT1 or SIRT5 or OARD1 or ACY3 or MACROD1 or NAAA or SIRT3 or NTAQ1 or NTAN1 or MACROD2 or SIRT7.
- 5.8603e-06 prot_Q8IXJ6 [extracellular] + pmet_HMR_5339_REV [cytosol] => H2O [cytosol] + N-acetyl-S-[2-carboxy-1-(1H-imidazol-4-yl)ethyl]-L-cysteine [cytosol]. (reversible) (No1), encoded by SIRT2.
- 5.8603e-06 prot_Q8N6T7 [extracellular] + pmet_HMR_5339_REV [cytosol] => H2O [cytosol] + N-acetyl-S-[2-carboxy-1-(1H-imidazol-4-yl)ethyl]-L-cysteine [cytosol]. (reversible) (No2), encoded by SIRT6.
- 5.8603e-06 prot_Q9NUN7 [extracellular] + pmet_HMR_5339_REV [cytosol] => H2O [cytosol] + N-acetyl-S-[2-carboxy-1-(1H-imidazol-4-yl)ethyl]-L-cysteine [cytosol]. (reversible) (No3), encoded by ACER3.
- 5.8603e-06 prot_Q96EB6 [extracellular] + pmet_HMR_5339_REV [cytosol] => H2O [cytosol] + N-acetyl-S-[2-carboxy-1-(1H-imidazol-4-yl)ethyl]-L-cysteine [cytosol]. (reversible) (No4), encoded by SIRT1.
- 5.8603e-06 prot_Q9NXA8 [extracellular] + pmet_HMR_5339_REV [cytosol] => H2O [cytosol] + N-acetyl-S-[2-carboxy-1-(1H-imidazol-4-yl)ethyl]-L-cysteine [cytosol]. (reversible) (No5), encoded by SIRT5.
- 5.8603e-06 prot_Q9Y530 [extracellular] + pmet_HMR_5339_REV [cytosol] => H2O [cytosol] + N-acetyl-S-[2-carboxy-1-(1H-imidazol-4-yl)ethyl]-L-cysteine [cytosol]. (reversible) (No6), encoded by OARD1.
- 9.1676e-05 prot_Q96HD9 [extracellular] + pmet_HMR_5339_REV [cytosol] => H2O [cytosol] + N-acetyl-S-[2-carboxy-1-(1H-imidazol-4-yl)ethyl]-L-cysteine [cytosol]. (reversible) (No7), encoded by ACY3.
- 5.8603e-06 prot_Q9BQ69 [extracellular] + pmet_HMR_5339_REV [cytosol] => H2O [cytosol] + N-acetyl-S-[2-carboxy-1-(1H-imidazol-4-yl)ethyl]-L-cysteine [cytosol]. (reversible) (No8), encoded by MACROD1.
- 5.8603e-06 prot_Q02083 [extracellular] + pmet_HMR_5339_REV [cytosol] => H2O [cytosol] + N-acetyl-S-[2-carboxy-1-(1H-imidazol-4-yl)ethyl]-L-cysteine [cytosol]. (reversible) (No9), encoded by NAAA.
- 5.8603e-06 prot_Q9NTG7 [extracellular] + pmet_HMR_5339_REV [cytosol] => H2O [cytosol] + N-acetyl-S-[2-carboxy-1-(1H-imidazol-4-yl)ethyl]-L-cysteine [cytosol]. (reversible) (No10), encoded by SIRT3.
- 5.8603e-06 prot_Q96HA8 [extracellular] + pmet_HMR_5339_REV [cytosol] => H2O [cytosol] + N-acetyl-S-[2-carboxy-1-(1H-imidazol-4-yl)ethyl]-L-cysteine [cytosol]. (reversible) (No11), encoded by NTAQ1.
- 5.8603e-06 prot_Q96AB6 [extracellular] + pmet_HMR_5339_REV [cytosol] => H2O [cytosol] + N-acetyl-S-[2-carboxy-1-(1H-imidazol-4-yl)ethyl]-L-cysteine [cytosol]. (reversible) (No12), encoded by NTAN1.
- 5.8603e-06 prot_A1Z1Q3 [extracellular] + pmet_HMR_5339_REV [cytosol] => H2O [cytosol] + N-acetyl-S-[2-carboxy-1-(1H-imidazol-4-yl)ethyl]-L-cysteine [cytosol]. (reversible) (No13), encoded by MACROD2.
- 5.8603e-06 prot_Q9NRC8 [extracellular] + pmet_HMR_5339_REV [cytosol] => H2O [cytosol] + N-acetyl-S-[2-carboxy-1-(1H-imidazol-4-yl)ethyl]-L-cysteine [cytosol]. (reversible) (No14), encoded by SIRT7.
- H2O + S-[2-carboxy-1-(1H-imidazol-4-yl)ethyl]-L-cysteine => pmet_HMR_5340 in the cytosol. (arm), encoded by SIRT2 or SIRT6 or ACER3 or SIRT1 or SIRT5 or OARD1 or ACY3 or MACROD1 or NAAA or SIRT3 or NTAQ1 or NTAN1 or MACROD2 or SIRT7.
- 1.6614e-07 prot_Q8IXJ6 [extracellular] + pmet_HMR_5340 [cytosol] => NH4+ [cytosol] + S-[2-carboxy-1-(1H-imidazol-4-yl)ethyl]-3-thiolactate [cytosol]. (No1), encoded by SIRT2.
- 1.6614e-07 prot_Q8N6T7 [extracellular] + pmet_HMR_5340 [cytosol] => NH4+ [cytosol] + S-[2-carboxy-1-(1H-imidazol-4-yl)ethyl]-3-thiolactate [cytosol]. (No2), encoded by SIRT6.
- 1.6614e-07 prot_Q9NUN7 [extracellular] + pmet_HMR_5340 [cytosol] => NH4+ [cytosol] + S-[2-carboxy-1-(1H-imidazol-4-yl)ethyl]-3-thiolactate [cytosol]. (No3), encoded by ACER3.
- 1.6614e-07 prot_Q96EB6 [extracellular] + pmet_HMR_5340 [cytosol] => NH4+ [cytosol] + S-[2-carboxy-1-(1H-imidazol-4-yl)ethyl]-3-thiolactate [cytosol]. (No4), encoded by SIRT1.
- 1.6614e-07 prot_Q9NXA8 [extracellular] + pmet_HMR_5340 [cytosol] => NH4+ [cytosol] + S-[2-carboxy-1-(1H-imidazol-4-yl)ethyl]-3-thiolactate [cytosol]. (No5), encoded by SIRT5.
- 1.6614e-07 prot_Q9Y530 [extracellular] + pmet_HMR_5340 [cytosol] => NH4+ [cytosol] + S-[2-carboxy-1-(1H-imidazol-4-yl)ethyl]-3-thiolactate [cytosol]. (No6), encoded by OARD1.
- 9.1676e-05 prot_Q96HD9 [extracellular] + pmet_HMR_5340 [cytosol] => NH4+ [cytosol] + S-[2-carboxy-1-(1H-imidazol-4-yl)ethyl]-3-thiolactate [cytosol]. (No7), encoded by ACY3.
- 1.6614e-07 prot_Q9BQ69 [extracellular] + pmet_HMR_5340 [cytosol] => NH4+ [cytosol] + S-[2-carboxy-1-(1H-imidazol-4-yl)ethyl]-3-thiolactate [cytosol]. (No8), encoded by MACROD1.
- 1.6614e-07 prot_Q02083 [extracellular] + pmet_HMR_5340 [cytosol] => NH4+ [cytosol] + S-[2-carboxy-1-(1H-imidazol-4-yl)ethyl]-3-thiolactate [cytosol]. (No9), encoded by NAAA.
- 1.6614e-07 prot_Q9NTG7 [extracellular] + pmet_HMR_5340 [cytosol] => NH4+ [cytosol] + S-[2-carboxy-1-(1H-imidazol-4-yl)ethyl]-3-thiolactate [cytosol]. (No10), encoded by SIRT3.
- 1.6614e-07 prot_Q96HA8 [extracellular] + pmet_HMR_5340 [cytosol] => NH4+ [cytosol] + S-[2-carboxy-1-(1H-imidazol-4-yl)ethyl]-3-thiolactate [cytosol]. (No11), encoded by NTAQ1.
- 1.6614e-07 prot_Q96AB6 [extracellular] + pmet_HMR_5340 [cytosol] => NH4+ [cytosol] + S-[2-carboxy-1-(1H-imidazol-4-yl)ethyl]-3-thiolactate [cytosol]. (No12), encoded by NTAN1.
- 1.6614e-07 prot_A1Z1Q3 [extracellular] + pmet_HMR_5340 [cytosol] => NH4+ [cytosol] + S-[2-carboxy-1-(1H-imidazol-4-yl)ethyl]-3-thiolactate [cytosol]. (No13), encoded by MACROD2.
- 1.6614e-07 prot_Q9NRC8 [extracellular] + pmet_HMR_5340 [cytosol] => NH4+ [cytosol] + S-[2-carboxy-1-(1H-imidazol-4-yl)ethyl]-3-thiolactate [cytosol]. (No14), encoded by SIRT7.
- 1.6614e-07 prot_Q8N6T7 [extracellular] + pmet_HMR_5339 [cytosol] => acetate [cytosol] + S-[2-carboxy-1-(1H-imidazol-4-yl)ethyl]-L-cysteine [cytosol]. (No2), encoded by SIRT6.
- 1.6614e-07 prot_Q9NUN7 [extracellular] + pmet_HMR_5339 [cytosol] => acetate [cytosol] + S-[2-carboxy-1-(1H-imidazol-4-yl)ethyl]-L-cysteine [cytosol]. (No3), encoded by ACER3.
- 1.6614e-07 prot_Q96EB6 [extracellular] + pmet_HMR_5339 [cytosol] => acetate [cytosol] + S-[2-carboxy-1-(1H-imidazol-4-yl)ethyl]-L-cysteine [cytosol]. (No4), encoded by SIRT1.
- 1.6614e-07 prot_Q9NXA8 [extracellular] + pmet_HMR_5339 [cytosol] => acetate [cytosol] + S-[2-carboxy-1-(1H-imidazol-4-yl)ethyl]-L-cysteine [cytosol]. (No5), encoded by SIRT5.
- 1.6614e-07 prot_Q9Y530 [extracellular] + pmet_HMR_5339 [cytosol] => acetate [cytosol] + S-[2-carboxy-1-(1H-imidazol-4-yl)ethyl]-L-cysteine [cytosol]. (No6), encoded by OARD1.
- 9.1676e-05 prot_Q96HD9 [extracellular] + pmet_HMR_5339 [cytosol] => acetate [cytosol] + S-[2-carboxy-1-(1H-imidazol-4-yl)ethyl]-L-cysteine [cytosol]. (No7), encoded by ACY3.
- 1.6614e-07 prot_Q9BQ69 [extracellular] + pmet_HMR_5339 [cytosol] => acetate [cytosol] + S-[2-carboxy-1-(1H-imidazol-4-yl)ethyl]-L-cysteine [cytosol]. (No8), encoded by MACROD1.
- 1.6614e-07 prot_Q02083 [extracellular] + pmet_HMR_5339 [cytosol] => acetate [cytosol] + S-[2-carboxy-1-(1H-imidazol-4-yl)ethyl]-L-cysteine [cytosol]. (No9), encoded by NAAA.
- 1.6614e-07 prot_Q9NTG7 [extracellular] + pmet_HMR_5339 [cytosol] => acetate [cytosol] + S-[2-carboxy-1-(1H-imidazol-4-yl)ethyl]-L-cysteine [cytosol]. (No10), encoded by SIRT3.
- 1.6614e-07 prot_Q96HA8 [extracellular] + pmet_HMR_5339 [cytosol] => acetate [cytosol] + S-[2-carboxy-1-(1H-imidazol-4-yl)ethyl]-L-cysteine [cytosol]. (No11), encoded by NTAQ1.
- 1.6614e-07 prot_Q96AB6 [extracellular] + pmet_HMR_5339 [cytosol] => acetate [cytosol] + S-[2-carboxy-1-(1H-imidazol-4-yl)ethyl]-L-cysteine [cytosol]. (No12), encoded by NTAN1.
- 1.6614e-07 prot_A1Z1Q3 [extracellular] + pmet_HMR_5339 [cytosol] => acetate [cytosol] + S-[2-carboxy-1-(1H-imidazol-4-yl)ethyl]-L-cysteine [cytosol]. (No13), encoded by MACROD2.
- 1.6614e-07 prot_Q9NRC8 [extracellular] + pmet_HMR_5339 [cytosol] => acetate [cytosol] + S-[2-carboxy-1-(1H-imidazol-4-yl)ethyl]-L-cysteine [cytosol]. (No14), encoded by SIRT7.
- pmet_HMR_5338 [cytosol] + 7.215e-06 prot_A1L3X0 [extracellular] => CoA [cytosol] + H+ [cytosol] + N-acetyl-S-[2-carboxy-1-(1H-imidazol-4-yl)ethyl]-L-cysteine [cytosol]. (No2), encoded by ELOVL7.
- pmet_HMR_5338 [cytosol] + 7.215e-06 prot_Q9H5J4 [extracellular] => CoA [cytosol] + H+ [cytosol] + N-acetyl-S-[2-carboxy-1-(1H-imidazol-4-yl)ethyl]-L-cysteine [cytosol]. (No3), encoded by ELOVL6.
- pmet_HMR_5336 [cytosol] + 1.6614e-07 prot_Q8N6T7 [extracellular] => glutamate [cytosol] + glycine [cytosol] + S-[2-carboxy-1-(1H-imidazol-4-yl)ethyl]-L-cysteine [cytosol]. (No2), encoded by SIRT6.
- pmet_HMR_5336 [cytosol] + 1.6614e-07 prot_Q9NUN7 [extracellular] => glutamate [cytosol] + glycine [cytosol] + S-[2-carboxy-1-(1H-imidazol-4-yl)ethyl]-L-cysteine [cytosol]. (No3), encoded by ACER3.
- pmet_HMR_5336 [cytosol] + 1.6614e-07 prot_Q96EB6 [extracellular] => glutamate [cytosol] + glycine [cytosol] + S-[2-carboxy-1-(1H-imidazol-4-yl)ethyl]-L-cysteine [cytosol]. (No4), encoded by SIRT1.
- pmet_HMR_5336 [cytosol] + 1.6614e-07 prot_Q9NXA8 [extracellular] => glutamate [cytosol] + glycine [cytosol] + S-[2-carboxy-1-(1H-imidazol-4-yl)ethyl]-L-cysteine [cytosol]. (No5), encoded by SIRT5.
- pmet_HMR_5336 [cytosol] + 1.6614e-07 prot_Q9Y530 [extracellular] => glutamate [cytosol] + glycine [cytosol] + S-[2-carboxy-1-(1H-imidazol-4-yl)ethyl]-L-cysteine [cytosol]. (No6), encoded by OARD1.
- 9.1676e-05 prot_Q96HD9 [extracellular] + pmet_HMR_5336 [cytosol] => glutamate [cytosol] + glycine [cytosol] + S-[2-carboxy-1-(1H-imidazol-4-yl)ethyl]-L-cysteine [cytosol]. (No7), encoded by ACY3.
- pmet_HMR_5336 [cytosol] + 1.6614e-07 prot_Q9BQ69 [extracellular] => glutamate [cytosol] + glycine [cytosol] + S-[2-carboxy-1-(1H-imidazol-4-yl)ethyl]-L-cysteine [cytosol]. (No8), encoded by MACROD1.
- pmet_HMR_5336 [cytosol] + 1.6614e-07 prot_Q02083 [extracellular] => glutamate [cytosol] + glycine [cytosol] + S-[2-carboxy-1-(1H-imidazol-4-yl)ethyl]-L-cysteine [cytosol]. (No9), encoded by NAAA.
- pmet_HMR_5336 [cytosol] + 1.6614e-07 prot_Q9NTG7 [extracellular] => glutamate [cytosol] + glycine [cytosol] + S-[2-carboxy-1-(1H-imidazol-4-yl)ethyl]-L-cysteine [cytosol]. (No10), encoded by SIRT3.
- pmet_HMR_5336 [cytosol] + 1.6614e-07 prot_Q96HA8 [extracellular] => glutamate [cytosol] + glycine [cytosol] + S-[2-carboxy-1-(1H-imidazol-4-yl)ethyl]-L-cysteine [cytosol]. (No11), encoded by NTAQ1.
- pmet_HMR_5336 [cytosol] + 1.6614e-07 prot_Q96AB6 [extracellular] => glutamate [cytosol] + glycine [cytosol] + S-[2-carboxy-1-(1H-imidazol-4-yl)ethyl]-L-cysteine [cytosol]. (No12), encoded by NTAN1.
- pmet_HMR_5336 [cytosol] + 1.6614e-07 prot_A1Z1Q3 [extracellular] => glutamate [cytosol] + glycine [cytosol] + S-[2-carboxy-1-(1H-imidazol-4-yl)ethyl]-L-cysteine [cytosol]. (No13), encoded by MACROD2.
- pmet_HMR_5336 [cytosol] + 1.6614e-07 prot_Q9NRC8 [extracellular] => glutamate [cytosol] + glycine [cytosol] + S-[2-carboxy-1-(1H-imidazol-4-yl)ethyl]-L-cysteine [cytosol]. (No14), encoded by SIRT7.

Genes: DDC, HNMT, AOC1, MAOB, MAOA, ALDH3B1, ALDH3A1, ALDH1A3, SIRT2, SIRT6, ACER3, SIRT1, SIRT5, OARD1, ACY3, MACROD1, NAAA, SIRT3, NTAQ1, NTAN1, MACROD2, SIRT7, COX10, ARID4B, DHDDS, UBIAD1, ELOVL1, ELOVL7, ELOVL6, ALDH3A2, ALDH2, ALDH1B1, ALDH9A1, ALDH7A1